One subsystem of Model Exported from COBRA Toolbox (hongzhonglu/yeast_GEM_multi_omics_analysis), a genome-scale metabolic model of Saccharomyces cerevisiae S288C: 14 reactions and 23 genes.

- beta-D-mannosyldiacetylchitobiosyldiphosphodolichol + GDP-alpha-D-mannose + H+ → alpha-D-mannosyl-beta-D-mannosyldiacetylchitobiosyldiphosphodolichol + GDP in the cytoplasm. alpha 1,2-mannosyltransferase, encoded by KTR4 or KTR3 or KRE2 or YUR1 or KTR2 or KTR5 or KTR1 or KTR6. model.S(604,171) curated (PR #222)
- GDP-alpha-D-mannose + N,N'-diacetylchitobiosyldiphosphodolichol → beta-D-mannosyldiacetylchitobiosyldiphosphodolichol + GDP + H+ in the cytoplasm. beta-1,4 mannosyltransferase, encoded by ALG1. model.S(601,205) curated (PR #222)
- dolichyl phosphate + GDP-alpha-D-mannose → dolichyl D-mannosyl phosphate + GDP + H+ in the cytoplasm. dolichyl-phosphate D-mannosyltransferase, encoded by DPM1. model.S(601,318) curated (PR #222)
- dolichyl D-mannosyl phosphate → dolichyl phosphate + mannan in the cytoplasm. dolichyl-phosphate-mannose--protein mannosyltransferase, encoded by (PMT2 and PMT1) or PMT5 or PMT4 or PMT3. model.S(602,319) curated (PR #222)
- dolichyl phosphate + UDP-N-acetyl-alpha-D-glucosamine ⇌ N-Acetyl-D-glucosaminyldiphosphodolichol + UMP in the cytoplasm. UDP-N-acetyl-D-glucosamine:dolichyl-phosphate N-acetyl-D-glucosamine phosphotransferase, encoded by ALG7. added after new annotation (PR #142)
- dolichyl D-mannosyl phosphate + G10595 ⇌ dolichyl phosphate + G10596 in the cytoplasm. Alpha-1,2-mannosyltransferase ALG9 (EC 2.4.1.259) (EC 2.4.1.261) (Asparagine-linked glycosylation protein 9) (Dol-P-Man:Man(6)GlcNAc(2)-PP-Dol alpha-1,2-mannosyltransferase) (Dol-P-Man:Man(8)GlcNAc(2)-PP-Dol alpha-1,2-mannosyltransferase), encoded by ALG9. added after new annotation (PR #142) | model.S(602,3674) curated (PR #222)
- dolichyl D-mannosyl phosphate + G10597 ⇌ dolichyl phosphate + G00007 in the cytoplasm. Alpha-1,2-mannosyltransferase ALG9 (EC 2.4.1.259) (EC 2.4.1.261) (Asparagine-linked glycosylation protein 9) (Dol-P-Man:Man(6)GlcNAc(2)-PP-Dol alpha-1,2-mannosyltransferase) (Dol-P-Man:Man(8)GlcNAc(2)-PP-Dol alpha-1,2-mannosyltransferase), encoded by ALG9. added after new annotation (PR #142)
- H+ + Dolichyl beta-D-glucosyl phosphate + G00007 ⇌ dolichyl phosphate + G10598 in the cytoplasm. dolichyl beta-D-glucosyl phosphate:D-Man-alpha-(1->2)-D-Man-alpha-(1->2)-D-Man-alpha-(1->3)-[D-Man-alpha-(1->2)-D-Man-alpha-(1->3)-[D-Man-alpha-(1->2)-D-Man-alpha-(1->6)]-D-Man-alpha-(1->6)]-D-Man-beta-(1->4)-D-GlcNAc-beta-(1->4)-D-GlcNAc-diphosphodolichol alpha-1,3-glucosyltransferase, encoded by ALG6. added after new annotation (PR #142) | model.S(602,3681) curated (PR #222)
- H2O + G00009 ⇌ G00171 + D-glucose in the cytoplasm. Mannosyl-oligosaccharide glucosidase (EC 3.2.1.106) (Processing A-glucosidase I) (Glucosidase I), encoded by CWH41. added after new annotation (PR #142)
- 4 H2O + G00011 ⇌ G00012 + 4 D-mannose in the cytoplasm. Endoplasmic reticulum mannosyl-oligosaccharide 1,2-alpha-mannosidase (EC 3.2.1.113) (ER alpha-1,2-mannosidase) (Man(9)-alpha-mannosidase), encoded by MNS1 or MNL2. added after new annotation (PR #142)
- H2O + G00011 ⇌ G10694 + D-mannose in the cytoplasm. alpha 1,2-mannosyloligosaccharide alpha-D-mannohydrolase, encoded by MNS1 or MNL2. added after new annotation (PR #142)
- GDP-alpha-D-mannose + G10694 ⇌ H+ + GDP + G01813 in the cytoplasm. Initiation-specific alpha-1,6-mannosyltransferase (EC 2.4.1.232) (Outer chain elongation protein 1), encoded by OCH1. added after new annotation (PR #142)
- 2 GDP-alpha-D-mannose + G00005 ⇌ 2 H+ + 2 GDP + G10526 in the cytoplasm. GDP-mannose:glycolipid 1,2-alpha-D-mannosyltransferase, encoded by ALG11. added after new annotation (PR #142)
- 2 GDP-alpha-D-mannose + G10526 ⇌ 2 H+ + 2 GDP + G00006 in the cytoplasm. GDP-mannose:glycolipid 1,2-alpha-D-mannosyltransferase, encoded by ALG11. added after new annotation (PR #142)

Genes: KTR4, KTR3, KRE2, YUR1, KTR2, KTR5, KTR1, KTR6, ALG1, DPM1, PMT2, PMT1, PMT5, PMT4, PMT3, ALG7, CWH41, OCH1, MNS1, MNL2, ALG11, ALG9, ALG6

Subsystem: N-glycan biosynthesis